# Cardiolipin Biosynthesis CL(i-13:0/i-12:0/a-25:0/i-15:0)[rac] (SMP0431911)

Organism: Mus musculus
Category: Metabolite Pathway / Metabolic

## Description
Cardiolipin (CL) is an important component of the inner mitochondrial membrane where it constitutes about 20% of the total lipid composition. It is essential for the optimal function of numerous enzymes that are involved in mitochondrial energy metabolism (Wikipedia). Cardiolipin biosynthesis occurs mainly in the mitochondria, but there also exists an alternative synthesis route for CDP-diacylglycerol that takes place in the endoplasmic reticulum. This second route may supplement this pathway. All membrane-localized enzymes are coloured dark green in the image. First, dihydroxyacetone phosphate (or glycerone phosphate) from glycolysis is used by the cytosolic enzyme glycerol-3-phosphate dehydrogenase [NAD(+)] to synthesize sn-glycerol 3-phosphate. Second, the mitochondrial outer membrane enzyme glycerol-3-phosphate acyltransferase esterifies an acyl-group to the sn-1 position of sn-glycerol 3-phosphate to form 1-acyl-sn-glycerol 3-phosphate (lysophosphatidic acid or LPA). Third, the enzyme 1-acyl-sn-glycerol-3-phosphate acyltransferase converts LPA into phosphatidic acid (PA or 1,2-diacyl-sn-glycerol 3-phosphate) by esterifying an acyl-group to the sn-2 position of the glycerol backbone. PA is then transferred to the inner mitochondrial membrane to continue cardiolipin synthesis. Fourth, magnesium-dependent phosphatidate cytidylyltransferase catalyzes the conversion of PA into CDP-diacylglycerol. Fifth, CDP-diacylglycerol--glycerol-3-phosphate 3-phosphatidyltransferase synthesizes phosphatidylglycerophosphate (PGP). Sixth, phosphatidylglycerophosphatase and protein-tyrosine phosphatase dephosphorylates PGP to form phosphatidylglycerol (PG). Last, cardiolipin synthase catalyzes the synthesis of cardiolipin by transferring a phosphatidyl group from a second CDP-diacylglycerol to PG. It requires a divalent metal cation cofactor.

## References
PMID 3027100, PMID 3755721, PMID 3015943, PMID 1721057, PMID 16682971, PMID 16141072